Pyrimidine synthesis in Lactobacillus kunkeei EFB6
Subsystem of AGORA2 Lactobacillus kunkeei EFB6, a genome-scale metabolic model of Lactobacillus kunkeei EFB6, version 2.01. It holds 23 reactions and 16 genes.
Reactions are grouped by the subsystem they have in other AGORA2 strains.

1. Carbamoyl-Phosphate Synthase (Glutamine-Hydrolysing) (CBPS), EC 6.3.5.5
   2 ATP + L-glutamine + H2O + Bicarbonate => 2 ADP + Carbamoyl phosphate + L-glutamate + 2 H+ + phosphate  (cytoplasm)
   Genes: (LAKU_RS01825 or LAKU_RS00355) and (LAKU_RS00360 or LAKU_RS01820)

2. aspartate carbamoyltransferase (ASPCT), EC 2.1.3.2
   L-aspartate + Carbamoyl phosphate => N-Carbamoyl-L-aspartate + H+ + phosphate  (cytoplasm)
   Genes: LAKU_RS01835

3. Dihydroorotase (DHORTS), EC 3.5.2.3
   (S)-dihydroorotate + H2O <=> N-Carbamoyl-L-aspartate + H+  (cytoplasm)
   Genes: LAKU_RS01830

4. CTP Synthase (Glutamine) (CTPS2), EC 6.3.4.2
   ATP + L-glutamine + H2O + UTP => ADP + CTP + L-glutamate + 2 H+ + phosphate  (cytoplasm)
   Genes: LAKU_RS03070

5. dihydoorotic acid dehydrogenase (quinone8) (DHORD2), EC 1.3.5.2
   (S)-dihydroorotate + Ubiquinone-8 => Orotate + Ubiquinol-8  (cytoplasm)
   Genes: unknown gene and LAKU_RS01815

6. Orotidine-5-phosphate pyrophosphate phosphoribosyltransferase (OROTPT), EC 2.4.2.10
   Orotate + 5-Phospho-alpha-D-ribose 1-diphosphate => Orotidine 5-phosphate + Diphosphate  (cytoplasm)
   Genes: LAKU_RS07085

7. Orotidine-5-Phosphate Decarboxylase (OMPDC), EC 4.1.1.23
   H+ + Orotidine 5-phosphate => CO2 + UMP  (cytoplasm)
   Genes: LAKU_RS07080

8. dihydroorotic acid (menaquinone-8) (DHORD5), EC 1.3.5.2
   (S)-dihydroorotate + Menaquinone 8 => Menaquinol 8 + Orotate  (cytoplasm)
   Genes: LAKU_RS01815 and unknown gene

9. Uridine Kinase (ATP:Uridine) (URIK1), EC 2.7.1.213, 2.7.1.48
   ATP + Uridine => ADP + H+ + UMP  (cytoplasm)
   Genes: LAKU_RS06980

10. cytidine kinase (dCTP:Cytidine) (URIK10), EC 2.7.1.48
   Cytidine + dCTP => CMP + dCDP + H+  (cytoplasm)
   Genes: LAKU_RS06980

11. cytidine kinase (dUTP:Cytidine) (URIK11), EC 2.7.1.48
   Cytidine + dUTP => CMP + dUDP + H+  (cytoplasm)
   Genes: LAKU_RS06980

12. cytidine kinase (dATP:Cytidine) (URIK12), EC 2.7.1.48
   Cytidine + dATP => CMP + dADP + H+  (cytoplasm)
   Genes: LAKU_RS06980

13. cytidine kinase (dGTP:Cytidine) (URIK13), EC 2.7.1.48
   Cytidine + dGTP => CMP + dGDP + H+  (cytoplasm)
   Genes: LAKU_RS06980

14. cytidine kinase (dTTP:Cytidine) (URIK14), EC 2.7.1.48
   Cytidine + dTTP => CMP + dTDP + H+  (cytoplasm)
   Genes: LAKU_RS06980

15. uridine kinase (GTP:Uridine) (URIK2), EC 2.7.1.48
   GTP + Uridine => GDP + H+ + UMP  (cytoplasm)
   Genes: LAKU_RS06980

16. uridine kinase (ITP:Uridine) (URIK3), EC 2.7.1.48
   ITP(3-) + Uridine => H+ + IDP(3-) + UMP  (cytoplasm)
   Genes: LAKU_RS06980

17. uridine kinase (UTP:Uridine) (URIK4), EC 2.7.1.48
   Uridine + UTP => H+ + UDP + UMP  (cytoplasm)
   Genes: LAKU_RS06980

18. uridine kinase (dCTP:Uridine) (URIK5), EC 2.7.1.48
   dCTP + Uridine => dCDP + H+ + UMP  (cytoplasm)
   Genes: LAKU_RS06980

19. uridine kinase (dUTP:Uridine) (URIK6), EC 2.7.1.48
   dUTP + Uridine => dUDP + H+ + UMP  (cytoplasm)
   Genes: LAKU_RS06980

20. uridine kinase (dATP:Uridine) (URIK7), EC 2.7.1.48
   dATP + Uridine => dADP + H+ + UMP  (cytoplasm)
   Genes: LAKU_RS06980

21. uridine kinase (dGTP:Uridine) (URIK8), EC 2.7.1.48
   dGTP + Uridine => dGDP + H+ + UMP  (cytoplasm)
   Genes: LAKU_RS06980

22. uridine kinase (dTTP:Uridine) (URIK9), EC 2.7.1.48
   dTTP + Uridine => dTDP + H+ + UMP  (cytoplasm)
   Genes: LAKU_RS06980

23. yUMP synthetase (YUMPS), EC 4.2.1.70
   alpha-D-Ribose 5-phosphate + uracil <=> H2O + Pseudouridine 5-phosphate  (cytoplasm)
   Genes: (LAKU_RS01640 and LAKU_RS03400) or (unknown gene and LAKU_RS01400 and unknown genes and (LAKU_RS00345 or LAKU_RS01995))

Genes: LAKU_RS01835, LAKU_RS01825, LAKU_RS00355, LAKU_RS00360, LAKU_RS01820, LAKU_RS03070, LAKU_RS01815, LAKU_RS01830, LAKU_RS07080, LAKU_RS07085, LAKU_RS06980, LAKU_RS01640, LAKU_RS03400, LAKU_RS01400, LAKU_RS00345, LAKU_RS01995